Cardiolipin Biosynthesis CL(12:0/15:0/15:0/18:2(9Z,11Z)) (SMP0264691)

Organism: Mus musculus
Category: Metabolite Pathway / Metabolic

Description
Cardiolipin (CL) is an important component of the inner mitochondrial membrane where it constitutes about 20% of the total lipid composition. It is essential for the optimal function of numerous enzymes that are involved in mitochondrial energy metabolism (Wikipedia). Cardiolipin biosynthesis occurs mainly in the mitochondria, but there also exists an alternative synthesis route for CDP-diacylglycerol that takes place in the endoplasmic reticulum. This second route may supplement this pathway. All membrane-localized enzymes are coloured dark green in the image. First, dihydroxyacetone phosphate (or glycerone phosphate) from glycolysis is used by the cytosolic enzyme glycerol-3-phosphate dehydrogenase [NAD(+)] to synthesize sn-glycerol 3-phosphate. Second, the mitochondrial outer membrane enzyme glycerol-3-phosphate acyltransferase esterifies an acyl-group to the sn-1 position of sn-glycerol 3-phosphate to form 1-acyl-sn-glycerol 3-phosphate (lysophosphatidic acid or LPA). Third, the enzyme 1-acyl-sn-glycerol-3-phosphate acyltransferase converts LPA into phosphatidic acid (PA or 1,2-diacyl-sn-glycerol 3-phosphate) by esterifying an acyl-group to the sn-2 position of the glycerol backbone. PA is then transferred to the inner mitochondrial membrane to continue cardiolipin synthesis. Fourth, magnesium-dependent phosphatidate cytidylyltransferase catalyzes the conversion of PA into CDP-diacylglycerol. Fifth, CDP-diacylglycerol--glycerol-3-phosphate 3-phosphatidyltransferase synthesizes phosphatidylglycerophosphate (PGP). Sixth, phosphatidylglycerophosphatase and protein-tyrosine phosphatase dephosphorylates PGP to form phosphatidylglycerol (PG). Last, cardiolipin synthase catalyzes the synthesis of cardiolipin by transferring a phosphatidyl group from a second CDP-diacylglycerol to PG. It requires a divalent metal cation cofactor.

References
PMID 3027100, PMID 3755721, PMID 3015943, PMID 1721057, PMID 16682971, PMID 16141072